One subsystem of Path2Models BMID000000141395, a genome-scale metabolic model of Methylobacterium extorquens (strain PA1): 15 reactions and 27 genes.
The model assigns no subsystems; reactions are grouped by the KEGG pathway of their KEGG reaction, so a group may be only a fragment of its pathway. Arrows are two-way because the pipeline did not curate directions.

1. O3-acetyl-L-serine:hydrogen-sulfide 2-amino-2-carboxyethyltransferase, EC 2.5.1.47, 2.5.1.49, 2.5.1.65, 4.2.99.8
   acetate + L-cysteine zwitterion ⇌ O-acetyl-L-serine zwitterion + hydrogen sulfide  (intracellular)
   Genes: Mext_0973 or Mext_1391 or MetaCyc_GI32_990_MONOMER

2. acetyl-CoA:L-serine O-acetyltransferase, EC 2.3.1.30
   CoA + O-acetyl-L-serine zwitterion ⇌ acetyl-CoA(4-) + L-serine  (intracellular)
   Genes: Mext_1176 or Mext_2111 or MetaCyc_GI32_1207_MONOMER or MetaCyc_GI32_2152_MONOMER

3. O4-succinyl-L-homoserine:hydrogen sulfide S-(3-amino-3-carboxypropyl)transferase, EC 2.5.1.-, 2.5.1.48, 4.2.99.9
   O-succinyl-L-homoserinate(1-) + hydrogen sulfide ⇌ homocysteine zwitterion + succinate(2-)  (intracellular)
   Genes: Mext_2858

4. hydrogen-sulfide:NADP+ oxidoreductase, EC 1.8.1.2, 1.8.2.2
   3 H2O + 3 NADP(+) + hydrogen sulfide ⇌ 3 H(+) + 3 NADPH + HSO(3)(-)  (intracellular)
   Genes: Mext_2121 or Mext_2236 or Mext_2237 or Mext_4491 or MetaCyc_GI32_2280_MONOMER or MetaCyc_GI32_4551_MONOMER

5. adenosine 3',5'-bisphosphate,sulfite:oxidized-thioredoxin oxidoreductase (3'-phosphoadenosine-5'-phosphosulfate -forming), EC 1.8.4.8
   H(+) + thioredoxin disulfide + adenosine 3',5'-bisphosphate + HSO(3)(-) ⇌ thioredoxin + 3'-phosphoadenosine-5'-phosphosulfate  (intracellular)
   Genes: Mext_2234 or MetaCyc_GI32_2280_MONOMER or MetaCyc_GI32_4551_MONOMER or MetaCyc_GI32_2277_MONOMER

6. 3'-Phospho-5'-adenylyl sulfate 3'-phosphohydrolase, EC 3.1.3.7
   H2O + 3'-phosphoadenosine-5'-phosphosulfate ⇌ adenosine 5'-phosphosulfate + phosphate  (intracellular)
   Genes: Mext_1527

7. ATP:sulfate adenylyltransferase, EC 2.7.7.4
   H(+) + ATP + sulfate ⇌ diphosphate(3-) + adenosine 5'-phosphosulfate  (intracellular)
   Genes: Mext_2232 or Mext_2233 or MetaCyc_GI32_2276_MONOMER or MetaCyc_GI32_2275_MONOMER

8. ATP:adenylylsulfate 3'-phosphotransferase, EC 2.7.1.25
   H(+) + 3'-phosphoadenosine-5'-phosphosulfate + ADP ⇌ adenosine 5'-phosphosulfate + ATP  (intracellular)
   Genes: Mext_1527 or MetaCyc_GI32_2275_MONOMER

9. ADP:sulfate adenylyltransferase, EC 2.7.7.5
   H(+) + sulfate + ADP ⇌ adenosine 5'-phosphosulfate + phosphate  (intracellular)
   Genes: Mext_2232 or Mext_2233

10. Adenylylsulfate sulfohydrolase, EC 3.6.2.1
   H2O + adenosine 5'-phosphosulfate ⇌ 2 H(+) + AMP + sulfate  (intracellular)
   Genes: Mext_2232 or Mext_2233

11. Hydrogen-sulfide:ferredoxin oxidoreductase, EC 1.8.7.1
   8 H(+) + 3 reduced ferredoxin + HSO(3)(-) ⇌ 3 oxidized ferredoxin + 3 H2O + hydrogen sulfide  (intracellular)
   Genes: Mext_2121 or Mext_2236 or Mext_2237 or Mext_4491 or MetaCyc_GI32_2280_MONOMER or MetaCyc_GI32_4551_MONOMER

12. hydrogen-sulfide:acceptor oxidoreductase, EC 1.8.99.1
   3 H2O + hydrogen sulfide + an oxidized electron acceptor ⇌ 6 H(+) + AH2 + HSO(3)(-)  (intracellular)
   Genes: Mext_2121 or Mext_2236 or Mext_2237 or Mext_4491 or MetaCyc_GI32_2280_MONOMER or MetaCyc_GI32_4551_MONOMER

13. alkanesulfonate, reduced-FMN:oxygen oxidoreductase, EC 1.14.14.5
   2 H(+) + H2O + aldehyde + flavin mononucleotide + HSO(3)(-) ⇌ FMNH2 + dioxygen + an alkanesulfonate  (intracellular)
   Genes: MetaCyc_GI32_1202_MONOMER or MetaCyc_GI32_3394_MONOMER or MetaCyc_GI32_3460_MONOMER or MetaCyc_GI32_3715_MONOMER

14. thiosulfate:cyanide sulfurtranserase, EC 2.8.1.1
   H(+) + hydrogen cyanide + trioxidosulfanidosulfate(1-) ⇌ H(+) + isothiocyanic acid + HSO(3)(-)  (intracellular)
   Genes: MetaCyc_GI32_1814_MONOMER

15. Succinyl-CoA:L-homoserine O-succinyltransferase, EC 2.3.1.46
   CoA + O-succinyl-L-homoserinate(1-) ⇌ L-homoserine zwitterion + succinyl-CoA(5-)  (intracellular)
   Genes: Mext_4605

Genes: Mext_2232, Mext_2233, MetaCyc_GI32_2276_MONOMER, MetaCyc_GI32_2275_MONOMER, Mext_2858, Mext_0973, Mext_1391, MetaCyc_GI32_990_MONOMER, Mext_1176, Mext_2111, MetaCyc_GI32_1207_MONOMER, MetaCyc_GI32_2152_MONOMER, Mext_4605, Mext_1527, Mext_2234, MetaCyc_GI32_2280_MONOMER, MetaCyc_GI32_4551_MONOMER, MetaCyc_GI32_2277_MONOMER, Mext_2121, Mext_2236, Mext_2237, Mext_4491, MetaCyc_GI32_1202_MONOMER, MetaCyc_GI32_3394_MONOMER, MetaCyc_GI32_3460_MONOMER, MetaCyc_GI32_3715_MONOMER, MetaCyc_GI32_1814_MONOMER

Subsystem: Sulfur metabolism